SRR9205684.asm1 (Gibbons-Lab/2021_microbiome_course_data): Folate biosynthesis
Organism: an organism or community that the file does not name
7 reactions and 5 genes.
The model file names no subsystems; reactions are grouped by the subsystem or pathway that their identifiers have in BiGG, VMH, KEGG or MetaCyc, so a group may be only a fragment of its pathway.

1. DACL
   4-aminobenzoate-glutamate + H2O + H+ ⇌ 4-Aminobenzoate + D-Glutamate  (cytosol)

2. Dihydropteroate synthase (DHPS)
   2 Amino 4 hydroxy 6 hydroxymethyl 7 8 dihydropteridine + 4-Aminobenzoate → Dihydropteroate + H2O  (cytosol)
   Genes: k141_66_217
   MetaNetX MNXR142732

3. Dihydrofolate:NAD+ oxidoreductase (DHFOR), EC 1.5.1.3
   Folate + H+ + NADH → 7,8-Dihydrofolate + NAD+  (cytosol)
   Genes: k141_46_85
   KEGG R02235; MetaNetX MNXR97399

4. Dihydroneopterin aldolase (DHNPA_1)
   Dihydroneopterin → 2 Amino 4 hydroxy 6 hydroxymethyl 7 8 dihydropteridine + Glycolaldehyde  (cytosol)
   Genes: k141_111_40 or k141_95_69
   MetaNetX MNXR138235

5. PABB, EC 2.6.1.85
   Chorismate + Ammonium → 4-amino-4-deoxychorismate + H2O  (cytosol)
   Genes: k141_31_81
   KEGG R05552; MetaNetX MNXR102311

6. 5,6,7,8-Tetrahydrofolate:NAD+ oxidoreductase (THFOR1), EC 1.5.1.3
   Folate + 2 H+ + 2 NADH → 2 NAD+ + 5,6,7,8-Tetrahydrofolate  (cytosol)
   Genes: k141_46_85
   KEGG R00937; MetaNetX MNXR104809

7. 5,6,7,8-Tetrahydrofolate:NADP+ oxidoreductase (THFOR2), EC 1.5.1.3
   Folate + 2 H+ + 2 NADPH → 2 NADP+ + 5,6,7,8-Tetrahydrofolate  (cytosol)
   Genes: k141_46_85
   KEGG R00940; MetaNetX MNXR104810